One subsystem of TannulataAnkara (maureencarey/paradigm), a genome-scale metabolic model of an organism or community that the file does not name: 3 reactions and 1 gene.
The model file names no subsystems; reactions are grouped by the subsystem or pathway that their identifiers have in BiGG, VMH, KEGG or MetaCyc, so a group may be only a fragment of its pathway.

reaction | equation | compartment | EC | gene rule | PMID
Citalopram:oxygen oxidoreductase (deaminating) | Citalopram + H2O + O2 -> Citalopram aldehyde + Dimethylamine + Hydrogen peroxide | cytosol | - | TA06700-t26_1-p1 | -
Didemethylcitalopram:oxygen oxidoreductase (deaminating) | Didemethylcitalopram + H2O + O2 -> Citalopram aldehyde + Hydrogen peroxide + Ammonium | cytosol | 1.4.3.4 | TA06700-t26_1-p1 | -
Demethylcitalopram:oxygen oxidoreductase (deaminating) | Demethylcitalopram + H2O + O2 -> Citalopram aldehyde + Hydrogen peroxide + Methylamine | cytosol | 1.4.3.4 | TA06700-t26_1-p1 | -

Subsystem: Drug metabolism - cytochrome P450